One subsystem of Achromobacter xylosoxidans GCA_001298935.1 (cristalzucsd/Achromobacter_xylosoxidans), a genome-scale metabolic model of Achromobacter xylosoxidans: 14 reactions and 18 genes.
The model file names no subsystems; reactions are grouped by the subsystem or pathway that their identifiers have in BiGG, VMH, KEGG or MetaCyc, so a group may be only a fragment of its pathway.

- Alpha-D-Ribose 5-phosphate + ATP <=> H+ + 5-Phospho-alpha-D-ribose 1-diphosphate + AMP in the cytoplasm. Phosphoribosylpyrophosphate synthetase (EC 2.7.6.1), encoded by G_CUI87368__46__1 [CUI87368.1]. MetaNetX MNXR103215.
- ATP + 5-Phospho-alpha-D-ribose 1-diphosphate => 1-(5-Phosphoribosyl)-ATP + Diphosphate in the cytoplasm. ATP phosphoribosyltransferase (EC 2.4.2.17), encoded by G_CUJ51597__46__1 [CUJ51597.1] and G_CUJ65898__46__1 [CUJ65898.1]. Rhea 18476, 18475; KEGG R01071; MetaNetX MNXR96132.
- 1-(5-Phosphoribosyl)-ATP + H2O => 1-(5-Phosphoribosyl)-AMP + H+ + Diphosphate in the cytoplasm. Phosphoribosyl-ATP pyrophosphatase (EC 3.6.1.31), encoded by G_CUJ51731__46__1 [CUJ51731.1]. Rhea 22829, 22828; KEGG R04035; MetaNetX MNXR103155.
- 1-(5-Phosphoribosyl)-AMP + H2O => 1-(5-Phosphoribosyl)-5-[(5-phosphoribosylamino)methylideneamino]imidazole-4-carboxamide in the cytoplasm. Phosphoribosyl-AMP cyclohydrolase (EC 3.5.4.19), encoded by G_CUJ51718__46__1 [CUJ51718.1]. Rhea 20049, 20050; KEGG R04037; MetaNetX MNXR103154.
- 1-(5-Phosphoribosyl)-5-[(5-phosphoribosylamino)methylideneamino]imidazole-4-carboxamide <=> 5-[(5-phospho-1-deoxyribulos-1-ylamino)methylideneamino]-1-(5-phosphoribosyl)imidazole-4-carboxamide in the cytoplasm. 1-(5-phosphoribosyl)-5-[(5-phosphoribosylamino)methylideneamino)imidazole-4-carboxamide isomerase (EC 5.3.1.16), encoded by G_CUJ51686__46__1 [CUJ51686.1]. Rhea 15471, 15472; KEGG R04640; MetaNetX MNXR103169.
- L-Glutamine + 5-[(5-phospho-1-deoxyribulos-1-ylamino)methylideneamino]-1-(5-phosphoribosyl)imidazole-4-carboxamide => H+ + 5-Amino-1-(5-Phospho-D-ribosyl)imidazole-4-carboxamide + D-erythro-1-(Imidazol-4-yl)glycerol 3-phosphate + L-Glutamate in the cytoplasm. Imidazole-glycerol-3-phosphate synthase (EC 4.1.3.-, 2.4.2.-), encoded by G_CUJ51672__46__1 [CUJ51672.1] and G_CUJ51701__46__1 [CUJ51701.1]. Rhea 24796, 24794; KEGG R04558; MetaNetX MNXR100811.
- D-erythro-1-(Imidazol-4-yl)glycerol 3-phosphate => 3-(Imidazol-4-yl)-2-oxopropyl phosphate + H2O in the cytoplasm. Imidazoleglycerol-phosphate dehydratase (EC 4.2.1.19), encoded by G_CUJ51653__46__1 [CUJ51653.1]. Rhea 11041, 11043; KEGG R03457; MetaNetX MNXR100813.
- L-Glutamate + 3-(Imidazol-4-yl)-2-oxopropyl phosphate => 2-Oxoglutarate + L-Histidinol phosphate in the cytoplasm. Histidinol-phosphate transaminase (EC 2.6.1.9), encoded by G_CUJ51635__46__1 [CUJ51635.1] or G_CUJ65824__46__1 [CUJ65824.1]. Rhea 23747, 23745; KEGG R03243; MetaNetX MNXR95852.
- L-Histidinol phosphate + H2O => Phosphate + L-Histidinol in the cytoplasm. Histidinol-phosphatase (EC 3.1.3.15), encoded by G_CUI49534__46__1 [CUI49534.1] or G_CUJ48404__46__1 [CUJ48404.1]. Rhea 14466, 14467; KEGG R03013; MetaNetX MNXR100642.
- 2 NAD+ + H2O + L-Histidinol => 3 H+ + L-Histidine + 2 NADH in the cytoplasm. Histidinol dehydrogenase (EC 1.1.1.23), encoded by G_CUJ51615__46__1 [CUJ51615.1]. Rhea 20641, 20642; KEGG R01158; MetaNetX MNXR100587.
- L-Histidine => Ammonium + Urocanate in the cytoplasm. Histidase r (EC 4.3.1.3), encoded by G_CUJ49941__46__1 [CUJ49941.1].
- H2O + Urocanate => 4-Imidazolone-5-propanoate in the cytoplasm. Urocanase (EC 4.2.1.49), encoded by G_CUJ49975__46__1 [CUJ49975.1].
- H2O + 4-Imidazolone-5-propanoate => N-Formimino-L-glutamate in the cytoplasm. 4 Imidazolone 5 propanoate propionase, encoded by G_CUJ49923__46__1 [CUJ49923.1].
- H2O + N-Formimino-L-glutamate => L-Glutamate + Formamide in the cytoplasm. N Formimino L glutamate formiminohydrolase, encoded by G_CUI74920__46__1 [CUI74920.1].

Genes: G_CUJ51597__46__1, G_CUJ65898__46__1, G_CUJ51615__46__1, G_CUJ51653__46__1, G_CUI87368__46__1, G_CUJ51731__46__1, G_CUJ51686__46__1, G_CUJ51718__46__1, G_CUJ51635__46__1, G_CUJ65824__46__1, G_CUI49534__46__1, G_CUJ48404__46__1, G_CUJ49941__46__1, G_CUJ49975__46__1, G_CUJ49923__46__1, G_CUI74920__46__1, G_CUJ51672__46__1, G_CUJ51701__46__1

Subsystem: Histidine metabolism